Cardiolipin Biosynthesis CL(i-13:0/a-25:0/a-15:0/i-15:0)[rac] (SMP0427343)

Organism: Mus musculus
Category: Metabolite Pathway / Metabolic

Summary
Cardiolipin (CL) is an important component of the inner mitochondrial membrane where it constitutes about 20% of the total lipid composition. It is essential for the optimal function of numerous enzymes that are involved in mitochondrial energy metabolism (Wikipedia). Cardiolipin biosynthesis occurs mainly in the mitochondria, but there also exists an alternative synthesis route for CDP-diacylglycerol that takes place in the endoplasmic reticulum. This second route may supplement this pathway. All membrane-localized enzymes are coloured dark green in the image. First, dihydroxyacetone phosphate (or glycerone phosphate) from glycolysis is used by the cytosolic enzyme glycerol-3-phosphate dehydrogenase [NAD(+)] to synthesize sn-glycerol 3-phosphate. Second, the mitochondrial outer membrane enzyme glycerol-3-phosphate acyltransferase esterifies an acyl-group to the sn-1 position of sn-glycerol 3-phosphate to form 1-acyl-sn-glycerol 3-phosphate (lysophosphatidic acid or LPA). Third, the enzyme 1-acyl-sn-glycerol-3-phosphate acyltransferase converts LPA into phosphatidic acid (PA or 1,2-diacyl-sn-glycerol 3-phosphate) by esterifying an acyl-group to the sn-2 position of the glycerol backbone. PA is then transferred to the inner mitochondrial membrane to continue cardiolipin synthesis. Fourth, magnesium-dependent phosphatidate cytidylyltransferase catalyzes the conversion of PA into CDP-diacylglycerol. Fifth, CDP-diacylglycerol--glycerol-3-phosphate 3-phosphatidyltransferase synthesizes phosphatidylglycerophosphate (PGP). Sixth, phosphatidylglycerophosphatase and protein-tyrosine phosphatase dephosphorylates PGP to form phosphatidylglycerol (PG). Last, cardiolipin synthase catalyzes the synthesis of cardiolipin by transferring a phosphatidyl group from a second CDP-diacylglycerol to PG. It requires a divalent metal cation cofactor.

References
PMID 3027100, PMID 3755721, PMID 3015943, PMID 1721057, PMID 16682971, PMID 16141072